1496.3067.PATRIC.KEGGprot.bhi (csbl/cdifficile_diet_interactions), a genome-scale metabolic model of an organism or community that the file does not name: subsystems with one or two reactions
The model file names no subsystems; reactions are grouped by the subsystem or pathway that their identifiers have in BiGG, VMH, KEGG or MetaCyc, so a group may be only a fragment of its pathway.
Identifiers like fpa:FPR_06350 are KEGG genes, often of other species, which seem to stand in for this genome's matching genes.

- NAD + FMNH2 <-> NADH + FMN + H+ in the cytosol. FMNH2:NAD+ oxidoreductase (EC 1.5.1.-, 1.5.1.29, 1.5.1.39), encoded by fpa:FPR_06350.
- NADPH + FMN + H+ <-> NADP + FMNH2 in the cytosol. FMN reductase (EC 1.5.1.-, 1.5.1.29, 1.5.1.38), encoded by fpa:FPR_06350 or bmur:ABE28_013650.
Subsystem: Butirosin and neomycin biosynthesis

- Butyryl-CoA + Acetyl-CoA <-> 3-Oxohexanoyl-CoA + CoA in the cytosol. Acetyl-Coa C-Acyltransferase, Putative / 3-Ketoacyl-Coa Thiolase, Putative (EC 2.3.1.16, 2.3.1.9), encoded by cdf:CD630_29700 or cdf:CD630_10590 or cdc:CD196_2517.
- H2O + Palmitoyl-CoA -> CoA + H+ + Palmitate in the cytosol. Palmitoyl-Coa Deacylase (EC 3.1.2.2, 3.1.2.22), encoded by rst:ATY39_10555.
Subsystem: Fatty acid elongation

- ribose-5-phosphate + Aminofructose 6-phosphate <-> Iminoerythrose 4-phosphate + Sedoheptulose7-phosphate in the cytosol. 1-deoxy-1-imino-D-erythrose 4-phosphate synthase (EC 2.2.1.1), encoded by apv:Apar_0129 or cdf:CD630_23220 or cdf:CD630_34600 or cdf:CD630_34590 or rfa:A3L23_04943 or cdf:CD630_23210.
Subsystem: Biosynthesis of ansamycins

- D-fructose-6-phosphate + Glyceraldehyde3-phosphate <-> D-Xylulose5-phosphate + D-Erythrose4-phosphate in the cytosol. Transketolase, Putative (EC 2.2.1.1), encoded by apv:Apar_0129 or cdf:CD630_23220 or cdf:CD630_34600 or cdf:CD630_34590 or rfa:A3L23_04943 or cdf:CD630_23210.
- Glycerone-phosphate + D-Erythrose4-phosphate <-> Sedoheptulose 1,7-bisphosphate in the cytosol. Sedoheptulose 1,7-Bisphosphate D-Glyceraldehyde-3-Phosphate-Lyase (EC 4.1.2.-, 4.1.2.13), encoded by cdc:CD196_0388 or cdc:CD196_2932.
Subsystem: Carbon fixation in photosynthetic organisms

- Sulfatide + H2O <-> Sulfate + Cerebroside + H+ in the cytosol. Sulfatide sulfohydrolase (EC 3.1.6.1, 3.1.6.8), encoded by vir:X953_15095.
- 5-acetamido-3,5-dideoxy-D-glycero-beta-D-galacto-non-2-ulopyranosonate + Cerebroside <-> GM4 + H2O in the cytosol. Acylneuraminyl hydrolase (EC 3.2.1.18), encoded by tpyo:X956_00875.
Subsystem: Sphingolipid metabolism

- Estrone 3-sulfate + H2O -> Estrone + Sulfate + H+ in the cytosol. Estrone 3-sulfate sulfohydrolase (EC 3.1.6.1, 3.1.6.2), encoded by vir:X953_15095.
Subsystem: Steroid hormone biosynthesis

- H2O + Trehalose 6-phosphate <-> beta-D-Glucose + beta-D-Glucose 6-phosphate in the cytosol. R06113 (EC 3.2.1.122, 3.2.1.93), encoded by cdf:CD630_25090 or csr:Cspa_c24090 or elp:P12B_c3817 or cdf:CD630_30600 or cdf:CD630_08640.
Subsystem: trehalose degradation I (low osmolarity)

- Molybdopterin + ATP <-> 5'-O-{[({[(5aR,8R,9aR)-2-amino-4-oxo-6-sulfanyl-7-sulfido-3,5,5a,8,9a,10-hexahydro-4H-pyrano[3,2-g]pteridin-8-yl]methoxy}phosphinato)oxy]phosphinato}adenosine + PPi in the cytosol. ATP:molybdopterin adenylyltransferase (EC 2.7.7.75), encoded by psub:Pelsub_P1356 or pdc:CDIF630_01900.
- Molybdate + 5'-O-{[({[(5aR,8R,9aR)-2-amino-4-oxo-6-sulfanyl-7-sulfido-3,5,5a,8,9a,10-hexahydro-4H-pyrano[3,2-g]pteridin-8-yl]methoxy}phosphinato)oxy]phosphinato}adenosine + H+ <-> Mo-molybdopterin + H2O + AMP in the cytosol. Adenylyl-Molybdopterin:Molybdate Molybdate Transferase (Amp-Forming) (EC 2.10.1.1), encoded by lxl:KDY119_02433 or aai:AARI_04680 or cdf:CD630_10810 or dde:Dde_3228 or iva:Isova_2221 or vsa:VSAL_I1397.
Subsystem: molybdenum cofactor biosynthesis

- (+)-chiro-inositol + NAD <-> (2R,3R,4S,5S,6R)-2,3,4,5,6-pentahydroxycyclohexanone + NADH + H+ in the cytosol. D-Chiro-Inositol:Nad+ Oxidoreductase (EC 1.1.1.18, 1.1.1.369), encoded by phy:AJ81_08215 or str:Sterm_4008.
- scyllo-Inositol + NADP <-> NADPH + H+ + 2-Inosose in the cytosol. scyllo-inositol:NADP+ oxidoreductase (EC 1.1.1.-, 1.1.1.371), encoded by cdc:CD196_2699.
Subsystem: Inositol phosphate metabolism

- 5-Methylthioadenosine + H2O + H+ <-> 5'-Deoxy-5'-methylthioinosine + NH3 in the cytosol. S-Methyl-5'-Thioadenosine Amidohydrolase (EC 3.5.4.31), encoded by cdf:CD630_20890 or cdf:CD630_20820 or abao:BEQ56_08585 or cdf:CD630_27050 or barc:AOA65_0527.
Subsystem: S-methyl-5'-thioadenosine degradation III

- 2-Oxepanone + H2O -> 6-Hydroxyhexanoate + H+ in the cytosol. epsilon-Caprolactone lactonohydrolase (EC 3.1.1.-, 3.1.1.17), encoded by lmoi:VV02_16325 or kphy:AOZ06_24390.
- N-Cyclohexylformamide + H+ <-> Cyclohexyl isocyanide + H2O in the cytosol. N-cyclohexylformamide hydro-lyase (EC 4.2.1.103), encoded by mey:TM49_15320 or fbt:D770_14670.
Subsystem: Caprolactam degradation

- N-(6-Aminohexanoyl)-6-aminohexanoate + H2O <-> 2 Epsilcapramine in the cytosol. N-(6-Aminohexanoyl)-6-aminohexanoate amidohydrolase (EC 3.5.1.46), encoded by arr:ARUE_c40930.
Subsystem: nylon-6 oligomer degradation

- dTDP-4-oxo-6-deoxy-D-glucose <-> TDP-3-keto-6-deoxy--alphaD-galactose in the cytosol. Dtdp-4-Dehydro-6-Deoxy-Alpha-D-Glucopyranose:Dtdp-3-Dehydro-6-Deoxy-Alpha-D-Galactopyranose Isomerase (EC 5.3.2.3), encoded by ag:AAS55720.
- dTDP-3-amino-3,6-dideoxy-alpha-D-galactopyranose + 2-Oxoglutarate <-> TDP-3-keto-6-deoxy--alphaD-galactose + L-Glutamate in the cytosol. Dtdp-3-Amino-3,6-Dideoxy-Alpha-D-Galactopyranose:2-Oxoglutarate Aminotransferase (EC 2.6.1.90), encoded by ag:AAS55722.
Subsystem: dTDP-3-acetamido-alpha-D-fucose biosynthesis

- 1,4-Androstadiene-3,17-dione + NADH + O2 + H+ -> 9alpha-Hydroxyandrosta-1,4-diene-3,17-dione + H2O + NAD in the cytosol. Androsta-1,4-Diene-3,17-Dione,Nadh:Oxygen Oxidoreductase (9Alpha-Hydroxylating) (EC 1.14.13.142), encoded by gmr:GmarT_59890.
Subsystem: Steroid degradation

- Ciliatine + Pyruvate <-> Phosphonoacetaldehyde + L-Alanine in the cytosol. (2-Aminoethyl)phosphonate:pyruvate aminotransferase (EC 2.6.1.37), encoded by cdf:CD630_07400.
- Phosphonoacetaldehyde + H2O -> Phosphate + H+ + Acetaldehyde in the cytosol. 2-Phosphonoacetaldehyde phosphonohydrolase (EC 3.11.1.1), encoded by cdc:CD196_2693.
Subsystem: Phosphonate and phosphinate metabolism

- (E)-Cinnamoyl-CoA + PLCT <-> (R)-Phenyllactyl-CoA + (E)-Cinnamate + H+ in the cytosol. (E)-cinnamoyl-CoA:(R)-phenyllactate CoA-transferase (EC 2.8.3.17), encoded by cby:CLM_3725 or piv:NCTC13079_00074.
Subsystem: Tropane, piperidine and pyridine alkaloid biosynthesis

- Zeaxanthin + 2 UDP-glucose <-> Zeaxanthin diglucoside + 2 UDP in the cytosol. Zeaxanthin Glucosyltransferase (EC 2.4.1.276), encoded by nfl:COO91_06543 or tsa:AciPR4_1844.
- Lycopene -> gamma-Carotene in the cytosol. Lycopene Beta-Cyclase (EC 5.5.1.19), encoded by ava:Ava_4521.
Subsystem: Carotenoid biosynthesis

- (2-Naphthyl)methanol + NAD <-> 2-Naphthaldehyde + NADH + H+ in the cytosol. Alcohol:Nad+ Oxidoreductase (EC 1.1.1.1), encoded by cdf:CD630_03340 or pdc:CDIF630_03250 or pdc:CDIF630_03291 or pfu:PF0075 or toc:Toce_0214.
- 1-Naphthalenemethanol + NAD <-> 1-Naphthaldehyde + NADH + H+ in the cytosol. 1-Hydroxymethylnaphthalene:Nad+ Oxidoreductase (EC 1.1.1.1), encoded by cdf:CD630_03340 or pdc:CDIF630_03250 or pdc:CDIF630_03291 or pfu:PF0075 or toc:Toce_0214.
Subsystem: Naphthalene degradation

- Glycerone + Phosphoenolpyruvate -> Pyruvate + Glycerone-phosphate in the cytosol. Phosphoenolpyruvate:glycerone phosphotransferase (EC 2.7.1.121), encoded by aua:M673_19535 or alf:CFBP5473_16445 or mant:BHD05_11420.
Subsystem: glycerol degradation V

- D-Ribulose5-phosphate <-> D-Arabinose5-phosphate in the cytosol. D-Arabinose-5-Phosphate Aldose-Ketose-Isomerase (EC 5.3.1.13), encoded by cdc:CD196_3443.
Subsystem: superpathway of (Kdo)2-lipid A biosynthesis

- 15(S)-HPETE + 2 GSH -> Oxidized glutathione + 15(S)-HETE + H2O in the cytosol. Glutathione: 15-HPETE oxidoreductase (EC 1.11.1.9), encoded by hyh:D3Y59_01250.
- 5(S)-HPETE + 2 GSH -> 5-HETE + H2O + Oxidized glutathione in the cytosol. Glutathione: 5-HPETE oxidoreductase (EC 1.11.1.9), encoded by hyh:D3Y59_01250.
Subsystem: Arachidonic acid metabolism

- (S)-4-Hydroxymandelate + FMN <-> 4-Hydroxybenzoylformate + FMNH2 in the cytosol. rxn04482, encoded by pdc:CDIF630_01416 or cdc:CD196_2228 or pdc:CDIF630_02628.
Subsystem: Biosynthesis of vancomycin group antibiotics

- Dolichyl phosphate + H+ + GDP-mannose <-> Dolichyl phosphate D-mannose + GDP in the cytosol. GDPmannose:dolichyl-phosphate O-beta-D-mannosyltransferase (EC 2.4.1.83), encoded by clg:Calag_0379 or hals:D7D81_14135.
Subsystem: N-Glycan biosynthesis

- ATP + Dephospho-CoA <-> 2'-(5''-triphosphoribosyl)-3'-dephospho-CoA + Adenine in the cytosol. Atp:3'-Dephospho-Coa 5-Triphosphoribosyltransferase (EC 2.4.2.52, 2.7.8.25), encoded by auh:AWM75_07060.
Subsystem: citrate lyase activation

- UDP-N-acetylglucosamine + Undecaprenylphosphate <-> Undecaprenyl diphospho N-acetyl-glucosamine + UMP in the cytosol. Udp-N-Acetyl-D-Glucosamine:Undecaprenyl-Phosphate N-Acetyl-D-Glucosamine Phosphotransferase (EC 2.7.8.33), encoded by pdc:CDIF630_01367.
Subsystem: enterobacterial common antigen biosynthesis

- (R)-3-Hydroxybutanoate + NAD <-> Acetoacetate + NADH + H+ in the cytosol. 3-Hydroxybutanoate:Nad+ Oxidoreductase, Glyoxysome (EC 1.1.1.30), encoded by cdf:CD630_26790.
Subsystem: Synthesis and degradation of ketone bodies

- NAD + CoA + Pyruvate <-> NADH + CO2 + Acetyl-CoA in the cytosol. Pyruvate Dehydrogenase (EC 1.2.1.-, 1.2.1.M10, 1.2.4.1), encoded by cdc:CD196_0040 or lgo:JCM16774_1759 or cdf:CD630_00380 or cdc:CD196_0669 or lhf:JCM16775_0837.
Subsystem: pyruvate fermentation to acetate and lactate I

- NAD + CoA + 2-Oxoglutarate <-> NADH + CO2 + Succinyl-CoA in the cytosol. 2-Oxoglutarate dehydrogenase complex (EC 1.2.1.M9, 1.2.4.2, 1.8.1.4), encoded by cdc:CD196_0040 or cdc:CD196_0669.
Subsystem: superpathway of cytosolic glycolysis (plants), pyruvate dehydrogenase and TCA cycle

- 2-Hydroxy-5-methyl-cis,cis-muconic semialdehyde + H2O -> 2-Hydroxy-cis-hex-2,4-dienoate + Formate + H+ in the cytosol. 2-Hydroxy-5-methyl-cis,cis-muconic-semialdehyde formylhydrolase (EC 3.7.1.9), encoded by pnp:IJ22_48610.
Subsystem: Xylene degradation

- Corrinoid + H+ + 5-Methyltetrahydrofolate <-> Methylcorrinoid + Tetrahydrofolate in the cytosol. 5-Methyltetrahydrofolate:Corrinoid Co-Methyltransferase (EC 2.1.1.-, 2.1.1.258, 2.3.1.169), encoded by cdf:CD630_07270.
Subsystem: Carbon fixation pathways in prokaryotes

- H+ + H2CO3 <-> H2O + CO2 in the cytosol. Carbonic acid hydro-lyase (EC 4.2.1.1), encoded by cdf:CD630_22130 or aza:AZKH_0511.
Subsystem: cyanate degradation

- Glu-tRNA(Gln) + H2O + ATP + L-Glutamine <-> Gln-tRNA(Gln) + ADP + Phosphate + L-Glutamate + H+ in the cytosol. Glu-Trna(Gln):L-Glutamine Amido-Ligase(Adp-Forming) (EC 6.3.5.7), encoded by meth:MBMB1_0186.
Subsystem: Aminoacyl-tRNA biosynthesis

- Chloral hydrate + NADH + H+ <-> Trichloroethanol + H2O + NAD in the cytosol. Trichloroethanol:NAD+ oxidoreductase (EC 1.1.1.1), encoded by pfu:PF0075 or toc:Toce_0214.
Subsystem: Metabolism of xenobiotics by cytochrome P450

- Retinol + NAD <-> Retinal + NADH + H+ in the cytosol. Retinol Dehydrogenase (EC 1.1.1.1, 1.1.1.105), encoded by pfu:PF0075 or toc:Toce_0214.
Subsystem: Retinol metabolism

- Isochorismate -> SALC + Pyruvate in the cytosol. Isochorismate Pyruvate-Lyase (Salicylate-Forming) (EC 4.2.99.21), encoded by csb:CLSA_c16880.
Subsystem: Biosynthesis of siderophore group nonribosomal peptides

- 3-Hydroxybutanoyl-CoA + NADP <-> NADPH + H+ + Acetoacetyl-CoA in the cytosol. (S)-3-Hydroxybutanoyl-CoA:NADP+ oxidoreductase (EC 1.1.1.157, 1.1.1.36), encoded by cdf:CD630_10580.
Subsystem: acetyl-CoA fermentation to butanoate II

- Plasmenylethanolamine + H2O <-> 2-Acyl-1-(1-alkenyl)-sn-glycero-3-phosphate + H+ + Aminoethanol in the cytosol. R07385 (EC 3.1.4.4), encoded by dex:HWD60_04795.
Subsystem: Ether lipid metabolism

- Pyruvate + L-Aspartate4-semialdehyde -> Dihydrodipicolinate + 2 H2O + H+ in the cytosol. L-Aspartate-4-Semialdehyde Hydro-Lyase (Adding Pyruvate And Cyclizing) (EC 4.2.1.52), no gene assigned.
Subsystem: L-lysine biosynthesis I

- 8 Reduced-ferredoxins + 16 H2O + 16 ATP + N2 <-> 8 Oxidized-ferredoxins + 16 ADP + 16 Phosphate + 2 NH3 + 6 H+ + H2 in the cytosol. NITROGENASE-RXN (EC 1.18.6.1), no gene assigned.
Subsystem: nitrogen fixation I (ferredoxin)

- 3 H+ + H2S + L-Aspartate4-semialdehyde + 2 Reduced-ferredoxins <-> H2O + Homocysteine + 2 Oxidized-ferredoxins in the cytosol. rxn41427_c (EC 2.8.1.m), no gene assigned.
Subsystem: L-methionine biosynthesis IV (archaea)

- 2-carboxylate-4-methyl-5-beta-(ethyl adenosine 5-diphosphate) thiazole + H2O -> CO2 + AMP + H+ + 4-Methyl-5--2-phosphoethyl-thiazole in the cytosol. Rxnqt-4301.C, no gene assigned.
Subsystem: thiazole biosynthesis III (eukaryotes)

- Geranyldiphosphate -> PPi + H+ + (-)-beta-Phellandrene in the cytosol. (-)-Beta-Phellandrene Synthase (EC 4.2.3.52), no gene assigned.
Subsystem: oleoresin monoterpene volatiles biosynthesis

- H2O + 4-Hydroxyphenylacetate <-> Acetate + Quinol in the cytosol. 4-Hydroxyphenylacetate Hydrolase (EC 3.1.1.-, 3.1.1.2), no gene assigned.
Subsystem: Bisphenol degradation

- 2 Fe2+ [extracellular] <-> 2 Fe2+ [cytosol]. RXN-9458.ce, no gene assigned.
Subsystem: iron reduction and absorption

- Nitrite [extracellular] + Nitrate [extracellular] <-> Nitrate [cytosol] + Nitrite [cytosol]. Trans-Rxn0-239.Cp, no gene assigned.
Subsystem: nitrate reduction I (denitrification)

- Undecaprenyl diphospho N-acetyl-glucosamine + UDP-N-acetyl-D-mannosamine <-> N-Acetyl-beta-D-mannosaminyl-1,4-N-acetyl-D- glucosaminyldiphosphoundecaprenol + UDP in the cytosol. Udp-N-Acetyl-D-Mannosamine:N-Acetyl-Beta-D-Glucosaminyldiphosphoundecaprenol Beta-1,4-N-Acetylmannosaminyltransferase (EC 2.4.1.187), no gene assigned.
Subsystem: poly(ribitol phosphate) wall teichoic acid biosynthesis I (B. subtilis)

- 4 H+ + Nitrite + 3 NADH-P-OR-NOP <-> 2 H2O + NH3 + 3 NAD(P)+ in the cytosol. Nitrite reductase (NAD(P)H) (EC 1.7.1.4), no gene assigned.
Subsystem: nitrate reduction V (assimilatory)

- NAD + Glycine + H2S -> 3 H2O + H+ + Nicotinamide + 2-carboxylate-4-methyl-5-beta-(ethyl adenosine 5-diphosphate) thiazole in the cytosol. rxn45535_c (EC 2.4.2.59), no gene assigned.
Subsystem: thiazole component of thiamine diphosphate biosynthesis IV

- H2O + H+ + p-Aminophenol <-> NH3 + Quinol in the cytosol. benzene-1,4-diol synthase (EC 3.5.4.-), no gene assigned.
Subsystem: 4-aminophenol degradation

- H2O [extracellular] + ATP [cytosol] + 3 H+ [extracellular] <-> ADP [cytosol] + Phosphate [cytosol] + 4 H+ [cytosol]. Coupling Factors (F0, F1 And Cf1) (EC 3.6.3.14, 7.1.2.2), no gene assigned.
Subsystem: ATP biosynthesis

- Isopentenyldiphosphate + Farnesyldiphosphate -> trans,trans,cis-Geranylgeranyl diphosphate + PPi + H+ in the cytosol. Farnesyl Diphosphate:Isopentenyl Diphosphate Farnesyl Cistransferase (EC 2.5.1.-), no gene assigned.
Subsystem: rubber biosynthesis

- NAD + 2 H2 + 2 Oxidized-ferredoxins <-> NADH + 3 H+ + 2 Reduced-ferredoxins in the cytosol. bifurcating [FeFe] hydrogenase (EC 1.12.1.4), no gene assigned.
Subsystem: hydrogen production I